Biotin metabolism in Enterococcus faecium EnGen0376
Subsystem of AGORA2 Enterococcus faecium EnGen0376, a genome-scale metabolic model of Enterococcus faecium EnGen0376, version 2.01. It holds 3 reactions and 5 genes.

reaction | equation | compartment | EC | gene rule | PMID
BAAH: Biotin-amide amidohydrolase | Biotin amide + H2O <=> Biotin + Ammonium | cytosol | - | I576_RS15280 | -
BTNCLi: biotin-carboxyl-carrier-protein:carbon-dioxide ligase (ADP-forming) | Holocarboxylase (biotin covalent bound to Lys residue of apoC) + ATP + Bicarbonate => ADP + Carboxybiotin-carboxyl-carrier protein + H+ + phosphate | cytosol | - | (unknown gene and I576_RS09590 and I576_RS07385 and I576_RS07375) or WP_002348906.1 | -
BTND1: Biotinidase (Biotin) | Biocytin + H2O => Biotin + L-lysine | cytosol | 3.5.1.12 | I576_RS15280 | -